Primary bile acid biosynthesis in Limosilactobacillus panis DSM 6035
Subsystem of Lactobacillus panis DSM 6035 (Tjmoutinho/Lactobacillus), a genome-scale metabolic model of Limosilactobacillus panis DSM 6035. It holds 8 reactions and 3 genes.
The model file names no subsystems; reactions are grouped by the subsystem or pathway that their identifiers have in BiGG, VMH, KEGG or MetaCyc, so a group may be only a fragment of its pathway.

1. chenodeoxycholoyltaurine amidohydrolase (rxn02796_c), EC 3.5.1.24, 3.5.1.74
   H2O + Taurochenodeoxycholate <-> Taurine + Chenodiol  (cytosol)
   Genes: 1423782_._3_._peg_._1041

2. Taurocholate amidohydrolase (rxn02015_c), EC 3.5.1.24
   H2O + Taurocholate <-> Taurine + Cholate  (cytosol)
   Genes: 1423782_._3_._peg_._1041

3. Glycocholate amidohydrolase (rxn04068_c), EC 3.5.1.24
   H2O + Glycocholate <-> Glycine + Cholate  (cytosol)
   Genes: 1423782_._3_._peg_._1041

4. Glycochenodeoxycholate amidohydrolase (rxn02795_c), EC 3.5.1.24
   H2O + Glycochenodeoxycholate <-> Glycine + Chenodiol  (cytosol)
   Genes: 1423782_._3_._peg_._1041

5. 3alpha,7alpha,12alpha-trihydroxy-5beta-cholanoyl-CoA:propanoyl-CoA C-acyltransferase (rxn02639_c), EC 2.3.1.176
   Propionyl-CoA + Choloyl-CoA <-> CoA + 3alpha,7alpha,12alpha-Trihydroxy-5beta-24-oxocholestanoyl-CoA  (cytosol)
   Genes: 1423782_._3_._peg_._1743

6. 3alpha,7alpha,12alpha,24-tetrahydroxy-5beta-cholestanoyl-CoA:NAD+ oxidoreductase (rxn03289_c), EC 1.1.1.35
   NAD + 3alpha,7alpha,12alpha,24-Tetrahydroxy-5beta-cholestanoyl-CoA <-> NADH + H+ + 3alpha,7alpha,12alpha-Trihydroxy-5beta-24-oxocholestanoyl-CoA  (cytosol)
   Genes: 1423782_._3_._peg_._1461

7. 3alpha,7alpha,24-trihydroxy-5beta-cholestanoyl-CoA:NAD+ oxidoreductase (rxn03287_c), EC 1.1.1.35
   NAD + 3alpha,7alpha,24-Trihydroxy-5beta-cholestanoyl-CoA <-> NADH + H+ + 3alpha,7alpha-Dihydroxy-5beta-24-oxocholestanoyl-CoA  (cytosol)
   Genes: 1423782_._3_._peg_._1461

8. Propanoyl-CoA:acetyl-CoA C-acyltransferase (rxn14138_c), EC 2.3.1.176
   Propionyl-CoA + Chenodeoxycholoyl-CoA <-> CoA + 3alpha,7alpha-Dihydroxy-5beta-24-oxocholestanoyl-CoA  (cytosol)
   Genes: 1423782_._3_._peg_._1743